AGORA 1.03 Porphyromonas asaccharolytica DSM 20707: Phenylalanine metabolism
Organism: Porphyromonas asaccharolytica DSM 20707
8 reactions and 8 genes.

- D-Erythrose 4-phosphate + Water + Phosphoenolpyruvate → 2-Dehydro-3-deoxy-D-arabino-heptonate 7-phosphate + hydrogenphosphate in the cytosol. 3-deoxy-D-arabino-heptulosonate 7-phosphate synthetase (EC 2.5.1.54), encoded by g.3543.peg.1585 and unknown genes.
- 2-Dehydro-3-deoxy-D-arabino-heptonate 7-phosphate → 3-Dehydroquinate + hydrogenphosphate in the cytosol. 3-dehydroquinate synthase (EC 4.2.3.4), encoded by g.3543.peg.1182.
- 3-Dehydroquinate → 3-Dehydroshikimate + Water in the cytosol. 3-dehydroquinate dehydratase, irreversible (EC 4.2.1.10), encoded by g.3543.peg.1146.
- 3-Dehydroshikimate + proton + Nicotinamide adenine dinucleotide phosphate - reduced ⇌ Nicotinamide adenine dinucleotide phosphate + Shikimate in the cytosol. shikimate dehydrogenase (EC 1.1.1.25, 1.1.1.282), encoded by g.3543.peg.993.
- ATP + Shikimate → ADP + proton + Shikimate 5-phosphate in the cytosol. shikimate kinase (EC 2.7.1.71), encoded by 879243.3.peg.263.
- Phosphoenolpyruvate + Shikimate 5-phosphate ⇌ 5-O-(1-Carboxyvinyl)-3-phosphoshikimate + hydrogenphosphate in the cytosol. 3-phosphoshikimate 1-carboxyvinyltransferase (EC 2.5.1.19), encoded by 879243.3.peg.1363.
- 5-O-(1-Carboxyvinyl)-3-phosphoshikimate → chorismate + hydrogenphosphate in the cytosol. chorismate synthase (EC 4.2.3.5), encoded by 879243.3.peg.208.
- chorismate → Prephenate in the cytosol. chorismate mutase (EC 5.4.99.5), encoded by 879243.3.peg.904.

Genes: 879243.3.peg.904, 879243.3.peg.208, g.3543.peg.1585, g.3543.peg.1182, g.3543.peg.1146, 879243.3.peg.1363, g.3543.peg.993, 879243.3.peg.263